Histidine metabolism in Staphylococcus aureus HIF003 B2N C
Subsystem of AGORA2 Staphylococcus aureus HIF003 B2N C, a genome-scale metabolic model of Staphylococcus aureus HIF003 B2N C, version 2.01. It holds 17 reactions and 16 genes.

1. ATP phosphoribosyltransferase, EC 2.4.2.17
   ATP + 5-Phospho-alpha-D-ribose 1-diphosphate => Diphosphate + 1-(5-Phosphoribosyl)-ATP  (cytosol)
   Genes: 1156998.3.2069_2.peg

2. phosphoribosyl-ATP pyrophosphatase, EC 3.6.1.31
   H2O + 1-(5-Phosphoribosyl)-ATP => H+ + Diphosphate + 1-(5-Phosphoribosyl)-AMP  (cytosol)
   Genes: 1156998.3.2061_5_4.peg

3. phosphoribosyl-AMP cyclohydrolase, EC 3.5.4.19
   H2O + 1-(5-Phosphoribosyl)-AMP => 1-(5-Phosphoribosyl)-5-[(5-phosphoribosylamino)methylideneamino]imidazole-4-carboxamide  (cytosol)
   Genes: 1156998.3.2061_5_4.peg

4. 1-(5-phosphoribosyl)-5-[(5-phosphoribosylamino)methylideneamino)imidazole-4-carboxamide isomerase, EC 5.3.1.16
   1-(5-Phosphoribosyl)-5-[(5-phosphoribosylamino)methylideneamino]imidazole-4-carboxamide <=> 5-[(5-phospho-1-deoxyribulos-1-ylamino)methylideneamino]-1-(5-phosphoribosyl)imidazole-4-carboxamide  (cytosol)
   Genes: 1156998.3.2063_6.peg

5. Imidazole-glycerol-3-phosphate synthase, EC 2.4.2.-
   L-glutamine + 5-[(5-phospho-1-deoxyribulos-1-ylamino)methylideneamino]-1-(5-phosphoribosyl)imidazole-4-carboxamide => 5-Amino-1-(5-Phospho-D-ribosyl)imidazole-4-carboxamide + D-erythro-1-(Imidazol-4-yl)glycerol 3-phosphate + L-glutamate + H+  (cytosol)
   Genes: 1156998.3.2064_7.peg

6. imidazoleglycerol-phosphate dehydratase, EC 4.2.1.19
   D-erythro-1-(Imidazol-4-yl)glycerol 3-phosphate => H2O + 3-(Imidazol-4-yl)-2-oxopropyl phosphate  (cytosol)
   Genes: 1156998.3.2065_8.peg

7. Histidinol-phosphate aminotransferase (EC 2.6.1.9)
   2-Oxoglutarate + L-Histidinol phosphate <=> L-glutamate + 3-(Imidazol-4-yl)-2-oxopropyl phosphate  (cytosol)
   Genes: SW1_RS05155 and SW1_RS14360

8. histidinol-phosphatase, EC 3.1.3.15
   H2O + L-Histidinol phosphate => L-Histidinol + phosphate  (cytosol)

9. histidinol dehydrogenase, EC 1.1.1.23
   H2O + L-Histidinol + 2 NAD+ => 3 H+ + L-histidine + 2 NADH  (cytosol)
   Genes: 1156998.3.2067_15.peg

10. Histidase, EC 4.3.1.3
   L-histidine => Ammonium + Urocanate  (cytosol)
   Genes: SW1_RS14585

11. Urocanase, EC 4.2.1.49
   H2O + Urocanate => 4-Imidazolone-5-propanoate  (cytosol)
   Genes: SW1_RS12670

12. Imidazolonepropionase, EC 3.5.2.7
   4-Imidazolone-5-propanoate + H2O => N-Formimidoyl-L-glutamate + H+  (cytosol)
   Genes: SW1_RS12665

13. formimidoylglutamase, EC 3.5.3.8
   N-Formimidoyl-L-glutamate + H2O + H+ => Formamide + L-glutamate  (cytosol)
   Genes: SW1_RS12685

14. L-histidinol:NAD+ oxidoreductase
   L-Histidinol + NAD+ <=> H+ + L-Histidinal + NADH  (cytosol)
   Genes: SW1_RS14365

15. L-histidinal:NAD+ oxidoreductase
   H2O + L-Histidinal + NAD+ => 2 H+ + L-histidine + NADH  (cytosol)
   Genes: SW1_RS14365

16. Imidazole Acetaldeyde Dehydrogenase, EC 1.2.1.3
   H2O + imidazole-4-acetaldehyde + NAD+ => 2 H+ + imidazol-4-ylacetate + NADH  (cytosol)
   Genes: SW1_RS11610 or SW1_RS10725

17. iad[c] amidohydrolase, EC 3.5.1.4
   H2O + Indole-3-acetamide => indole-3-acetate + Ammonium  (cytosol)
   Genes: SW1_RS11160